L-idonate degradation in an organism or community that the file does not name
Subsystem of gimme_rna_output (diCenzo-GC/Tn-Core), a genome-scale metabolic model of an organism or community that the file does not name. It holds 3 reactions and 3 genes.
The model file names no subsystems; reactions are grouped by the subsystem or pathway that their identifiers have in BiGG, VMH, KEGG or MetaCyc, so a group may be only a fragment of its pathway.

reaction | equation | compartment | EC | gene rule | PMID
rxn03954_c0: L-Idonate:NADP oxidoreductase | L-Idonate + NADP -> H+ + 5-Dehydrogluconate + NADPH | cytosol | 1.1.1.128, 1.1.1.264 | sma0512 or smb20445 | - Closed in the default model.
rxn03953_c0: L-Idonate:NAD oxidoreductase | NAD + L-Idonate -> H+ + NADH + 5-Dehydrogluconate | cytosol | 1.1.1.264, 1.1.1.366 | sma0512 or smb20445 | - Closed in the default model.
rxn01278_c0: D-Gluconate:NADP+ 5-oxidoreductase | NADP + GLCN -> H+ + 5-Dehydrogluconate + NADPH | cytosol | 1.1.1.69 | smb20692 | - Closed in the default model.